Achromobacter xylosoxidans GCA_027529815.1 (cristalzucsd/Achromobacter_xylosoxidans): Lipopolysaccharide Biosynthesis / Recycling
Organism: Achromobacter xylosoxidans
41 reactions and 34 genes.
The model file names no subsystems; reactions are grouped by the subsystem or pathway that their identifiers have in BiGG, VMH, KEGG or MetaCyc, so a group may be only a fragment of its pathway.

- Inner core oligosaccharide lipid A (E coli) + UDPglucose -> H+ + Glucosyl-inner core oligosaccharide lipid A + UDP in the cytoplasm. Glucosyltransferase I (LPS core synthesis), encoded by G_MCZ8405135__46__1 [MCZ8405135.1].
- Glucosyl-galactosyl-glucosyl-inner core oligosaccharide lipid A + UDPglucose -> H+ + Glucosyl-glucosyl-galactosyl-glucosyl-inner core oligosaccharide lipid A + UDP in the cytoplasm. Glucosyltransferase III (LPS core synthesis), encoded by G_MCZ8405137__46__1 [MCZ8405137.1].
- ADP-L-glycero-D-manno-heptose + Glucosyl-glucosyl-galactosyl-glucosyl-inner core oligosaccharide lipid A -> H+ + ADP + Core oligosaccharide lipid A in the cytoplasm. Heptosyltransferase IV (LPS core synthesis) (EC 2.4.1.56), encoded by G_MCZ8404312__46__1 [MCZ8404312.1].
- ATP [cytoplasm] + H2O [cytoplasm] + Core oligosaccharide lipid A [cytoplasm] -> H+ [cytoplasm] + ADP [cytoplasm] + Phosphate [cytoplasm] + Core oligosaccharide lipid A [periplasm]. Core oligosaccharide lipid A transport via ABC system (periplasm), encoded by G_MCZ8405144__46__1 [MCZ8405144.1].
- ATP [cytoplasm] + Core oligosaccharide lipid A [periplasm] + H2O [cytoplasm] -> H+ [cytoplasm] + ADP [cytoplasm] + Phosphate [cytoplasm] + Core oligosaccharide lipid A [extracellular]. Core oligosaccharide lipid A transport via ABC system (periplasm to extracellular), encoded by (G_MCZ8403995__46__1 [MCZ8403995.1] or G_MCZ8403995__46__1 [MCZ8403995.1]) and G_MCZ8400684__46__1 [MCZ8400684.1] and G_MCZ8400685__46__1 [MCZ8400685.1] and G_MCZ8400207__46__1 [MCZ8400207.1] and G_MCZ8405582__46__1 [MCZ8405582.1] and G_MCZ8400686__46__1 [MCZ8400686.1] and G_MCZ8405614__46__1 [MCZ8405614.1].
- H+ + Core oligosaccharide lipid A + Hexadecanoate (n-C16:0) -> Hepta-acylated core oligosaccharide lipid A (E. coli) + H2O in the extracellular. Core oligosaccharide lipid A:hexadecanoate transferase (n-C16:0) (extracellular membrane), encoded by G_MCZ8405317__46__1 [MCZ8405317.1].
- Undecaprenyl-diphospho N-acetylglucosamine-N-acetylmannosaminuronate-N-acetamido-4,6-dideoxy-D-galactose [cytoplasm] -> Undecaprenyl-diphospho N-acetylglucosamine-N-acetylmannosaminuronate-N-acetamido-4,6-dideoxy-D-galactose [periplasm]. Enterobacterial common antigen transferase (flippase, cytoplasm to periplasm), encoded by G_MCZ8400585__46__1 [MCZ8400585.1].
- ATP [cytoplasm] + KDO(2)-lipid IV(A) [periplasm] + H2O [cytoplasm] -> H+ [cytoplasm] + ADP [cytoplasm] + Phosphate [cytoplasm] + KDO(2)-lipid IV(A) [extracellular]. KDO(2)-lipid IV A transport via ABC system (periplasm to extracellular), encoded by G_MCZ8400684__46__1 [MCZ8400684.1].
- ATP [cytoplasm] + 4-Amino-4-deoxy-L-arabinose modified core oligosaccharide lipid A [periplasm] + H2O [cytoplasm] -> H+ [cytoplasm] + ADP [cytoplasm] + Phosphate [cytoplasm] + 4-Amino-4-deoxy-L-arabinose modified core oligosaccharide lipid A [extracellular]. Arabinose modified core oligosaccharide lipid A transport via ABC system (periplasm to extracellular), encoded by G_MCZ8400684__46__1 [MCZ8400684.1].
- ATP [cytoplasm] + (enterobacterial common antigen)x4 core oligosaccharide lipid A [periplasm] + H2O [cytoplasm] -> H+ [cytoplasm] + ADP [cytoplasm] + Phosphate [cytoplasm] + (enterobacterial common antigen)x4 core oligosaccharide lipid A [extracellular]. Enterobacterial common antigen (x4) core oligosaccharide lipid A transport via ABC system (periplasm to extracellular), encoded by G_MCZ8399860__46__1 [MCZ8399860.1].
- Core oligosaccharide lipid A diphosphate [periplasm] + ATP [cytoplasm] + H2O [cytoplasm] -> H+ [cytoplasm] + ADP [cytoplasm] + Phosphate [cytoplasm] + Core oligosaccharide lipid A diphosphate [extracellular]. Core oligosaccharide lipid A diphosphate transport via ABC system (periplasm to extracellular), encoded by G_MCZ8400684__46__1 [MCZ8400684.1].
- Sedoheptulose 7-phosphate -> D-Glycero-D-manno-heptose 7-phosphate in the cytoplasm. Sedoheptulose 7-phosphate isomerase (EC 5.3.1.28), encoded by G_MCZ8400672__46__1 [MCZ8400672.1].
- ATP + D-Glycero-D-manno-heptose 7-phosphate -> H+ + ADP + D-Glycero-D-manno-heptose 1,7-bisphosphate in the cytoplasm. D-glycero-D-manno-heptose 7-phosphate kinase, encoded by G_MCZ8400063__46__1 [MCZ8400063.1].
- H2O + D-Glycero-D-manno-heptose 1,7-bisphosphate -> Phosphate + D-Glycero-D-manno-heptose 1-phosphate in the cytoplasm. D-glycero-D-manno-heptose 1,7-bisphosphate phosphatase, encoded by G_MCZ8405626__46__1 [MCZ8405626.1].
- H+ + ATP + D-Glycero-D-manno-heptose 1-phosphate -> Diphosphate + ADP-D-glycero-D-manno-heptose in the cytoplasm. D-glycero-D-manno-hepose 1-phosphate adenyltransferase (EC 2.7.7.70), encoded by G_MCZ8401484__46__1 [MCZ8401484.1] or G_MCZ8400063__46__1 [MCZ8400063.1].
- ADP-D-glycero-D-manno-heptose -> ADP-L-glycero-D-manno-heptose in the cytoplasm. ADP-D-glycero-D-manno-heptose epimerase (EC 5.1.3.20), encoded by G_MCZ8400062__46__1 [MCZ8400062.1].
- ADP-L-glycero-D-manno-heptose + Phospho-heptosyl-heptosyl-kdo2-lipidA -> Heptosyl-phospho-heptosyl-heptosyl-kdo2-lipidA + H+ + ADP in the cytoplasm. Heptosyltransferase III (LPS core synthesis), encoded by G_MCZ8400519__46__1 [MCZ8400519.1].
- ADP-L-glycero-D-manno-heptose + KDO(2)-lipid (A) -> H+ + Heptosyl-kdo2-lipidA + ADP in the cytoplasm. Heptosyltransferase I (LPS core synthesis) (EC 2.4), encoded by G_MCZ8400519__46__1 [MCZ8400519.1].
- Uridine 5''-diphospho-{beta}-4-deoxy-4-formamido-L-arabinose + Undecaprenyl phosphate -> Undecaprenyl phosphate-4-amino-4-formyl-L-arabinose + UDP in the cytoplasm. Undecaprenyl phosphate-L-Ara4FN transferase, encoded by G_MCZ8402929__46__1 [MCZ8402929.1].
- Phosphoenolpyruvate + H2O + D-Arabinose 5-phosphate -> Phosphate + 3-Deoxy-D-manno-octulosonate 8-phosphate in the cytoplasm. 3-deoxy -D-manno-octulosonic -acid 8-phosphate synthase (EC 2.5.1.55), encoded by G_MCZ8401736__46__1 [MCZ8401736.1].
- H2O + 3-Deoxy-D-manno-octulosonate 8-phosphate -> Phosphate + 3-Deoxy-D-manno-2-octulosonate in the cytoplasm. 3-deoxy-manno-octulosonate-8-phosphatase (EC 3.1.3.45), encoded by G_MCZ8400687__46__1 [MCZ8400687.1].
- CTP + 3-Deoxy-D-manno-2-octulosonate -> Diphosphate + CMP-3-deoxy-D-manno-octulosonate in the cytoplasm. 3-deoxy-manno-octulosonate cytidylyltransferase (EC 2.7.7.38), encoded by G_MCZ8401652__46__1 [MCZ8401652.1].
- CMP-3-deoxy-D-manno-octulosonate + KDO-lipid IV(A) -> H+ + CMP + KDO(2)-lipid IV(A) in the cytoplasm. 3-deoxy-D-manno-octulosonic acid transferase (EC 2.4.99.13), encoded by G_MCZ8400520__46__1 [MCZ8400520.1].
- Dodecanoyl-ACP (n-C12:0ACP) + KDO(2)-lipid IV(A) -> KDO(2)-lipid IV(A) with laurate + Acyl carrier protein in the cytoplasm. Endotoxin Synthesis (lauroyl transferase) (EC 2.3.1.241), encoded by G_MCZ8400568__46__1 [MCZ8400568.1] or G_MCZ8400568__46__1 [MCZ8400568.1].
- UDP-N-acetyl-D-glucosamine + (R)-3-Hydroxytetradecanoyl-[acyl-carrier protein] <-> UDP-3-O-(3-hydroxytetradecanoyl)-N-acetylglucosamine + Acyl carrier protein in the cytoplasm. UDP-N-acetylglucosamine acyltransferase (EC 2.3.1.129), encoded by G_MCZ8403884__46__1 [MCZ8403884.1].
- UDP-3-O-(3-hydroxytetradecanoyl)-N-acetylglucosamine + H2O -> Acetate + UDP-3-O-(3-hydroxytetradecanoyl)-D-glucosamine in the cytoplasm. UDP-3-O-acetylglucosamine deacetylase (EC 3.5.1.108), encoded by G_MCZ8405305__46__1 [MCZ8405305.1].
- UDP-3-O-(3-hydroxytetradecanoyl)-D-glucosamine + (R)-3-Hydroxytetradecanoyl-[acyl-carrier protein] -> H+ + UDP-2,3-bis(3-hydroxytetradecanoyl)glucosamine + Acyl carrier protein in the cytoplasm. UDP-3-O-(3-hydroxymyristoyl)glucosamine acyltransferase (EC 2.3.1.191), encoded by G_MCZ8403882__46__1 [MCZ8403882.1].
- UDP-2,3-bis(3-hydroxytetradecanoyl)glucosamine + H2O -> 2 H+ + UMP + 2,3-Bis(3-hydroxytetradecanoyl)-beta-D-glucosaminyl 1-phosphate in the cytoplasm. UDP-sugar hydrolase (EC 3.6.1.54), encoded by G_MCZ8405650__46__1 [MCZ8405650.1].
- 2,3-Bis(3-hydroxytetradecanoyl)-beta-D-glucosaminyl 1-phosphate + UDP-2,3-bis(3-hydroxytetradecanoyl)glucosamine -> H+ + Lipid A Disaccharide + UDP in the cytoplasm. Lipid A disaccaride synthase (EC 2.4.1.182), encoded by G_MCZ8403885__46__1 [MCZ8403885.1].
- ATP + Lipid A Disaccharide -> H+ + ADP + 2,3,2'3'-Tetrakis(beta-hydroxymyristoyl)-D-glucosaminyl-1,6-beta-D-glucosamine 1,4'-bisphosphate in the cytoplasm. Tetraacyldisaccharide 4'kinase (EC 2.7.1.130), encoded by G_MCZ8401655__46__1 [MCZ8401655.1].
- CMP-3-deoxy-D-manno-octulosonate + 2,3,2'3'-Tetrakis(beta-hydroxymyristoyl)-D-glucosaminyl-1,6-beta-D-glucosamine 1,4'-bisphosphate -> H+ + CMP + KDO-lipid IV(A) in the cytoplasm. 3-deoxy-D-manno-octulosonic acid transferase (EC 2.4.99.12), encoded by G_MCZ8400520__46__1 [MCZ8400520.1].
- KDO(2)-lipid IV(A) with laurate + Myristoyl-ACP (n-C14:0ACP) -> KDO(2)-lipid (A) + Acyl carrier protein in the cytoplasm. Endotoxin Synthesis (myristoyl transferase) (EC 2.3.1.243), encoded by G_MCZ8400567__46__1 [MCZ8400567.1].
- KDO(2)-lipid (A) [cytoplasm] + ATP [cytoplasm] + H2O [cytoplasm] -> H+ [cytoplasm] + ADP [cytoplasm] + Phosphate [cytoplasm] + KDO(2)-lipid (A) [periplasm]. Lipid A transport via ABC system (periplasm), encoded by G_MCZ8405144__46__1 [MCZ8405144.1].
- KDO(2)-lipid (A) [periplasm] + ATP [cytoplasm] + H2O [cytoplasm] -> H+ [cytoplasm] + ADP [cytoplasm] + Phosphate [cytoplasm] + KDO(2)-lipid (A) [extracellular]. Lipid A transport via ABC system (periplasm to extracellular), encoded by (G_MCZ8403995__46__1 [MCZ8403995.1] or G_MCZ8403995__46__1 [MCZ8403995.1]) and G_MCZ8400684__46__1 [MCZ8400684.1] and G_MCZ8400685__46__1 [MCZ8400685.1] and G_MCZ8400207__46__1 [MCZ8400207.1] and G_MCZ8405582__46__1 [MCZ8405582.1] and G_MCZ8400686__46__1 [MCZ8400686.1] and G_MCZ8405614__46__1 [MCZ8405614.1].
- H+ + KDO(2)-lipid (A) + Hexadecanoate (n-C16:0) -> Hepta-acylated KDO(2)-lipid (A) + H2O in the extracellular. Lipid A:hexadecanoate transferase (n-C16:0) (extracellular membrane), encoded by G_MCZ8405317__46__1 [MCZ8405317.1].
- Cis-hexadec-9-enoyl-[acyl-carrier protein] (n-C16:1) + KDO(2)-lipid IV(A) -> KDO(2)-lipid IV(A) with palmitoleoyl + Acyl carrier protein in the cytoplasm. Endotoxin Synthesis (palmitoleoyl ACP), encoded by G_MCZ8400567__46__1 [MCZ8400567.1].
- KDO(2)-lipid IV(A) with palmitoleoyl + Myristoyl-ACP (n-C14:0ACP) -> Cold adapted KDO(2)-lipid (A) + Acyl carrier protein in the cytoplasm. Endotoxin Synthesis (myristoyl transferase), encoded by G_MCZ8400567__46__1 [MCZ8400567.1].
- ATP [cytoplasm] + H2O [cytoplasm] + Cold adapted KDO(2)-lipid (A) [cytoplasm] -> H+ [cytoplasm] + Cold adapted KDO(2)-lipid (A) [periplasm] + ADP [cytoplasm] + Phosphate [cytoplasm]. Lipid (cold) A transport via ABC system (periplasm), encoded by G_MCZ8405144__46__1 [MCZ8405144.1].
- Cold adapted KDO(2)-lipid (A) [periplasm] + ATP [cytoplasm] + H2O [cytoplasm] -> H+ [cytoplasm] + ADP [cytoplasm] + Cold adapted KDO(2)-lipid (A) [extracellular] + Phosphate [cytoplasm]. Cold lipid A transport via ABC system (periplasm to extracellular), encoded by G_MCZ8400684__46__1 [MCZ8400684.1].
- ATP [cytoplasm] + Phosphoethanolamine KDO(2)-lipid (A) [periplasm] + H2O [cytoplasm] -> H+ [cytoplasm] + ADP [cytoplasm] + Phosphate [cytoplasm] + Phosphoethanolamine KDO(2)-lipid (A) [extracellular]. Phosphoethanolamine lipid A transport via ABC system (periplasm to extracellular), encoded by G_MCZ8400358__46__1 [MCZ8400358.1].
- ATP [cytoplasm] + H2O [cytoplasm] + (O16 antigen)x4 core oligosaccharide lipid A [periplasm] -> H+ [cytoplasm] + (O16 antigen)x4 core oligosaccharide lipid A [extracellular] + ADP [cytoplasm] + Phosphate [cytoplasm]. O16 antigen (x4) core oligosaccharide lipid A transport via ABC system (periplasm to extracellular), encoded by (G_MCZ8403995__46__1 [MCZ8403995.1] or G_MCZ8403995__46__1 [MCZ8403995.1]) and G_MCZ8400684__46__1 [MCZ8400684.1] and G_MCZ8400685__46__1 [MCZ8400685.1] and G_MCZ8400207__46__1 [MCZ8400207.1] and G_MCZ8405582__46__1 [MCZ8405582.1] and G_MCZ8400686__46__1 [MCZ8400686.1] and G_MCZ8405614__46__1 [MCZ8405614.1].

Genes: G_MCZ8405650__46__1, G_MCZ8403885__46__1, G_MCZ8401652__46__1, G_MCZ8400568__46__1, G_MCZ8400567__46__1, G_MCZ8405626__46__1, G_MCZ8400062__46__1, G_MCZ8401484__46__1, G_MCZ8400063__46__1, G_MCZ8400687__46__1, G_MCZ8405305__46__1, G_MCZ8405317__46__1, G_MCZ8405135__46__1, G_MCZ8405144__46__1, G_MCZ8405137__46__1, G_MCZ8400585__46__1, G_MCZ8400684__46__1, G_MCZ8399860__46__1, G_MCZ8400672__46__1, G_MCZ8403882__46__1, G_MCZ8402929__46__1, G_MCZ8401736__46__1, G_MCZ8401655__46__1, G_MCZ8404312__46__1, G_MCZ8403884__46__1, G_MCZ8400358__46__1, G_MCZ8400519__46__1, G_MCZ8403995__46__1, G_MCZ8400685__46__1, G_MCZ8400207__46__1, G_MCZ8405582__46__1, G_MCZ8400686__46__1, G_MCZ8405614__46__1, G_MCZ8400520__46__1